Aminosugar metabolism in Cellulosimicrobium cellulans J36
Subsystem of AGORA 1.03 Cellulosimicrobium cellulans J36, a genome-scale metabolic model of Cellulosimicrobium cellulans J36. It holds 11 reactions and 16 genes.

1. Hexosaminidase (AHEXASE3), EC 3.2.1.52
   N,N-diacetylchitobiose + H2O <=> 2 N-acetyl-D-glucosamine  (cytosol)
   Genes: g.216424.CDS.2823 or g.216424.CDS.2544 or g.216424.CDS.1598 or g.216424.CDS.1184 or g.216424.CDS.376

2. N-Acetylglucosamine 2-Epimerase (ACGAM2E), EC 5.1.3.8
   N-acetyl-D-glucosamine <=> N-acetyl-D-mannosamine  (cytosol)
   Genes: g.216424.CDS.577

3. N-acetylmannosamine 6-phosphate epimerase (AMANAPEr), EC 5.1.3.9
   N-acetyl-D-mannosamine 6-phosphate(2-) <=> N-acetyl-D-glucosamine 6-phosphate(2-)  (cytosol)
   Genes: g.216424.CDS.1744

4. N-Acetylglucosamine-6-Phosphate Deacetylase (AGDC), EC 3.5.1.25
   N-acetyl-D-glucosamine 6-phosphate(2-) + H2O => acetate + D-Glucosamine 6-phosphate  (cytosol)
   Genes: g.216424.CDS.1157

5. Glucosamine-6-Phosphate Deaminase (G6PDA), EC 3.5.99.6
   D-Glucosamine 6-phosphate + H2O => D-Fructose 6-phosphate + Ammonium  (cytosol)
   Genes: (g.216424.CDS.3154 or g.216424.CDS.2547) or g.216424.CDS.1931

6. Glutamine-Fructose-6-Phosphate Transaminase (GF6PTA), EC 2.6.1.16
   D-Fructose 6-phosphate + L-glutamine => D-Glucosamine 6-phosphate + L-glutamate(1-)  (cytosol)

7. CDPglucose 4,6-hydro-lyase (CDPGHL)
   CDPglucose => CDP-4-dehydro-6-deoxy-D-glucose + H2O  (cytosol)
   Genes: g.216424.CDS.2143

8. UDP-N-Acetylglucosamine Diphosphorylase (UAGDP), EC 2.7.7.23
   N-Acetyl-D-glucosamine 1-phosphate + H+ + UTP => Diphosphate + UDP-N-acetyl-alpha-D-glucosamine(2-)  (cytosol)
   Genes: (g.216424.CDS.2942 and g.216424.CDS.2942) or g.216424.CDS.1448

9. UDP-N-Acetylglucosamine 4-Epimerase (UAG4E), EC 5.1.3.2, 5.1.3.7
   UDP-N-acetyl-alpha-D-glucosamine(2-) <=> UDP-N-acetyl-D-galactosamine(2-)  (cytosol)
   Genes: g.216424.CDS.813

10. UDP-N-acetylglucosamine acyltransferase (UAGAAT), EC 2.3.1.129
   (R)-3-Hydroxytetradecanoyl-[acyl-carrier protein] + UDP-N-acetyl-alpha-D-glucosamine(2-) <=> acyl carrier protein + UDP-3-O-(3-hydroxytetradecanoyl)-N-acetylglucosamine  (cytosol)
   Genes: unknown gene

11. UDP-N-acetylglucosamine 1-carboxyvinyltransferase (EC 2.5.1.7) (UAGCVT_r)
   Phosphoenolpyruvate + UDP-N-acetyl-alpha-D-glucosamine(2-) <=> phosphate + UDP-N-acetyl-3-O-(1-carboxyvinyl)-D-glucosamine  (cytosol)
   Genes: g.216424.CDS.1327

Genes: g.216424.CDS.577, g.216424.CDS.1157, g.216424.CDS.2823, g.216424.CDS.2544, g.216424.CDS.1598, g.216424.CDS.1184, g.216424.CDS.376, g.216424.CDS.1744, g.216424.CDS.2143, g.216424.CDS.3154, g.216424.CDS.2547, g.216424.CDS.1931, g.216424.CDS.813, g.216424.CDS.1327, g.216424.CDS.2942, g.216424.CDS.1448